One subsystem of Reduced_model_CF_ZeLa_P6_Bio148 (LewisLabUCSD/iCHO3K), a genome-scale metabolic model of an organism or community that the file does not name: 21 reactions and 24 genes.

1. H2 phosphoethanolaminyl transferase, endoplasmic reticulum
   phosphatidylethanolamine + mannosyl-glucosaminyl-acylphosphatidylinositiol (h2) → Diacylglycerol + phosphoethanolaminyl-mannosyl-glucosylaminyl-acylphosphatidylinositol (h5)  (endoplasmic reticulum)
   Genes: Pign

2. H4 phosphoethanolaminyl transferase, endoplasmic reticulum
   phosphatidylethanolamine + trimannosyl-glucosaminyl-acylphosphatidylinositol (h4) → Diacylglycerol + phosphoethanolaminyl-trimannosyl-glucosaminyl-acylphosphatidylinositol (h6)  (endoplasmic reticulum)
   Genes: Pigo and Pigf

3. H6' phosphoethanolaminyl transferase, endoplasmic reticulum
   phosphatidylethanolamine + phosphoethanolaminyl-trimannosyl-glucosaminyl-acylphosphatidylinositol (h6) → Diacylglycerol + (phosphoethanolaminyl-mannosyl),(phosphoethanolaminyl)-dimannosyl-glucosaminyl-acylphosphatidylinositol (h7)  (endoplasmic reticulum)
   Genes: Pigf

4. H7' phosphoethanolaminyl transferase, endoplasmic reticulum
   phosphatidylethanolamine + (phosphoethanolaminyl-mannosyl),(phosphoethanolaminyl)-dimannosyl-glucosaminyl-acylphosphatidylinositol (h7) → Diacylglycerol + {[pe-man-],[pe-]man},{pe-}man-glcn-acylpi  (endoplasmic reticulum)
   Genes: Pign

5. H8 transamidase, endoplasmic reticulum
   {[pe-man-],[pe-]man},{pe-}man-glcn-acylpi + glycophosphatidylinositol (gpi)-anchored protein precursor → {[(prot-pe-man),(pe)-man],[pe]}-man-glcn-acylpi + glycophosphatidylinositol (gpi) signal sequence (c-terminal peptide)  (endoplasmic reticulum)
   Genes: Pigu and Gpaa1 and Pigk and Pigs and Pigt

6. glycophosphatidylinositol (GPI) deacylase, endoplasmic reticulum
   h2o + {[(prot-pe-man),(pe)-man],[pe]}-man-glcn-acylpi → H+ + hexadecanoate (n-c16:0) + deacylated-glycophosphatidylinositol (gpi)-anchored protein  (endoplasmic reticulum)
   Genes: Pgap1

7. H6 phosphoethanolaminyl transferase, endoplasmic reticulum
   phosphatidylethanolamine + (dimannosyl),(phosphoethanolaminyl)-mannosyl-glucosylaminyl-acylphosphatidylinositol (h6) → Diacylglycerol + (phosphoethanolaminyl-dimannosyl),(phosphoethanolaminyl)-mannosyl-glucosaminyl-acylphosphatidylinositol (h7)  (endoplasmic reticulum)
   Genes: Pigo and Pigf

8. H7' transamidase, endoplasmic reticulum
   (phosphoethanolaminyl-dimannosyl),(phosphoethanolaminyl)-mannosyl-glucosaminyl-acylphosphatidylinositol (h7) + glycophosphatidylinositol (gpi)-anchored protein precursor → (phosphoethanolaminyl-dimannosyl),(phosphoethanolaminyl)-mannosyl-glucosaminyl-acylphosphatidylinositol + glycophosphatidylinositol (gpi) signal sequence (c-terminal peptide)  (endoplasmic reticulum)
   Genes: Pigu and Gpaa1 and Pigk and Pigs and Pigt

9. glycophosphatidylinositol (GPI) deacylase, endoplasmic reticulum
   h2o + (phosphoethanolaminyl-dimannosyl),(phosphoethanolaminyl)-mannosyl-glucosaminyl-acylphosphatidylinositol → H+ + hexadecanoate (n-c16:0) + deacylated-(phosphoethanolaminyl-dimannosyl),(phosphoethanolaminyl)-mannosyl-glucosaminyl-acylphosphatidylinositol  (endoplasmic reticulum)
   Genes: Pgap1

10. H7 phosphoethanolaminyl transferase, endoplasmic reticulum
   phosphatidylethanolamine + (phosphoethanolaminyl-dimannosyl),(phosphoethanolaminyl)-mannosyl-glucosaminyl-acylphosphatidylinositol (h7) → Diacylglycerol + {[pe-man-],[pe-]man},{pe-}man-glcn-acylpi  (endoplasmic reticulum)
   Genes: Pigf and Pigg

11. RE2973
   atp c10h12n5o13p3 + 1-phosphatidyl-1d-myo-inositol 5-phosphate(3-) ⇌ H+ + adp c10h12n5o10p2 + 1-phosphatidyl-1d-myo-inositol 3,5-bisphosphate(5-)  (nucleus)
   Genes: Pik3c2a or Pik3c2b or Pik3c2g

12. RE2974, EC 2.7.1.150
   atp c10h12n5o13p3 + 1-phosphatidyl-1d-myo-inositol 3-phosphate(3-) ⇌ H+ + adp c10h12n5o10p2 + 1-phosphatidyl-1d-myo-inositol 3,5-bisphosphate(5-)  (nucleus)

13. 1-Phosphatidylinositol-4-Phosphate 5-Kinase, EC 2.7.1.150
   atp c10h12n5o13p3 + 1-phosphatidyl-1d-myo-inositol(1-) → H+ + adp c10h12n5o10p2 + 1-phosphatidyl-1d-myo-inositol 5-phosphate(3-)  (Golgi apparatus)
   Genes: LOC100750926 or Pip5k1a or Pip5kl1 or Pip5k1c

14. RE2972, EC 2.7.1.149
   atp c10h12n5o13p3 + 1-phosphatidyl-1d-myo-inositol 5-phosphate(3-) ⇌ H+ + phosphatidylinositol 4,5-bisphosphate + adp c10h12n5o10p2  (Golgi apparatus)
   Genes: Pi4ka or Pi4kb

15. RE1441, EC 2.7.1.150
   atp c10h12n5o13p3 + 1-phosphatidyl-1d-myo-inositol(1-) → H+ + adp c10h12n5o10p2 + 1-phosphatidyl-1d-myo-inositol 5-phosphate(3-)  (endoplasmic reticulum)
   Genes: Pip4k2a or Pip4k2b or Pip4k2c

16. RE1448
   h2o + 1-phosphatidyl-1d-myo-inositol 5-phosphate(3-) → phosphate + 1-phosphatidyl-1d-myo-inositol(1-)  (endoplasmic reticulum)
   Genes: LOC100753123

17. RE2972, EC 2.7.1.149
   atp c10h12n5o13p3 + 1-phosphatidyl-1d-myo-inositol 5-phosphate(3-) ⇌ H+ + adp c10h12n5o10p2 + phosphatidylinositol 4,5-bisphosphate  (endoplasmic reticulum)
   Genes: Pip4k2a or Pip4k2b or Pip4k2c

18. RE1447, EC 3.1.3.66, 3.1.3.78
   h2o + phosphatidylinositol 4,5-bisphosphate ⇌ phosphate + 1-phosphatidyl-1d-myo-inositol 5-phosphate(3-)  (mitochondrion)
   Genes: Oxsm

19. RE2972, EC 2.7.1.149
   atp c10h12n5o13p3 + 1-phosphatidyl-1d-myo-inositol 5-phosphate(3-) → H+ + adp c10h12n5o10p2 + phosphatidylinositol 4,5-bisphosphate  (mitochondrion)
   Genes: Pi4ka or Pi4kb

20. RE1957
   atp c10h12n5o13p3 + 1-phosphatidyl-1d-myo-inositol 3,5-bisphosphate(5-) → H+ + adp c10h12n5o10p2 + 1-phosphatidyl-1d-myo-inositol 3,4,5-trisphosphate(7-)  (endoplasmic reticulum)
   Genes: Pip4k2a or Pip4k2b or Pip4k2c

21. RE3268
   h2o + 1-phosphatidyl-1d-myo-inositol 3,4,5-trisphosphate(7-) ⇌ phosphate + 1-phosphatidyl-1d-myo-inositol 3,5-bisphosphate(5-)  (endoplasmic reticulum)
   Genes: LOC100753123

Genes: Pgap1, Pign, Pigo, Pigf, Pigu, Gpaa1, Pigk, Pigs, Pigt, Pigg, Pip4k2a, Pip4k2b, Pip4k2c, Oxsm, LOC100753123, Pi4ka, Pi4kb, Pik3c2a, Pik3c2b, Pik3c2g, LOC100750926, Pip5k1a, Pip5kl1, Pip5k1c

Subsystem: PHOSPHATIDYLINOSITOL PHOSPHATE METABOLISM